One subsystem of AGORA2 Escherichia coli PA32, a genome-scale metabolic model of Escherichia coli PA32, version 2.01: 190 reactions and 31 genes (part 1 of 2).

reaction | equation | compartment | EC | gene rule | PMID
14-methyl-hexa-decanoyl-ACP[acyl-carrier-protein] transferase | 14-methyl-hexa-decanoyl-ACP + CoA <-> acyl carrier protein + fa12coa,Anteiso-C17:0 CoA Anteisoheptadecanoyl-CoA | cytosol | 2.3.1.180 | ECPA32_RS17880 or ECPA32_RS30035 or ECPA32_RS18615 | -
2-methylbutanoyl-CoA[acyl-carrier-protein] transferase | 2-methylbutanoyl-CoA(4-) + acyl carrier protein <-> 2-methylbutanoyl-ACP,2-methylbutyryl-ACP + CoA | cytosol | 2.3.1.180 | ECPA32_RS30035 or ECPA32_RS17880 or ECPA32_RS18615 | -
12-methyl-tetra-decanoyl-ACP[acyl-carrier-protein] transferase | 12-methyl-tetra-decanoyl-ACP + CoA <-> acyl carrier protein + fa4coa,Anteiso-C15:0 CoA Anteisopentadecanoyl-CoA | cytosol | 2.3.1.180 | ECPA32_RS30035 or ECPA32_RS17880 or ECPA32_RS18615 | -
2-methylpropionyl-CoA[acyl-carrier-protein] transferase | acyl carrier protein + isobutyryl-CoA(4-) <-> 2-methylpropionyl-ACP,isobutyryl-ACP + CoA | cytosol | 2.3.1.180 | ECPA32_RS18615 or ECPA32_RS30035 or ECPA32_RS17880 | -
14-methyl-pentadecanoyl-ACP[acyl-carrier-protein] transferase | 14-methyl-pentadecanoyl-ACP + CoA <-> acyl carrier protein + fa6coa,Iso-C16:0 CoA Isohexadecanoyl-CoA | cytosol | 2.3.1.180 | ECPA32_RS18615 or ECPA32_RS30035 or ECPA32_RS17880 | -
15-methyl-hexa-decanoyl-ACP[acyl-carrier-protein] transferase | 15-methyl-hexa-decanoyl-ACP + CoA <-> acyl carrier protein + fa11coa, Iso-C17:0 CoA Isoheptadecanoyl-CoA | cytosol | 2.3.1.180 | ECPA32_RS30035 or ECPA32_RS17880 or ECPA32_RS18615 | -
13-methyl-tetra-decanoyl-ACP[acyl-carrier-protein] transferase | 13-methyl-tetra-decanoyl-ACP + CoA <-> acyl carrier protein + fa3coa,Iso-C15:0 CoA Isopentadecanoyl-CoA | cytosol | 2.3.1.180 | ECPA32_RS17880 or ECPA32_RS30035 or ECPA32_RS18615 | -
12-methyl-tridecanoyl-ACP[acyl-carrier-protein] transferase | 12-methyl-tridecanoyl-ACP + CoA <-> acyl carrier protein + fa1coa,Iso-C14:0 CoA Isotetradecanoyl-CoA | cytosol | 2.3.1.180 | ECPA32_RS30035 or ECPA32_RS17880 or ECPA32_RS18615 | -
3-methylbutanoyl-CoA[acyl-carrier-protein] transferase | acyl carrier protein + Isovaleryl-CoA <-> 3-methylbutanoyl-ACP,isovaleryl-ACP + CoA | cytosol | 2.3.1.180 | ECPA32_RS18615 or ECPA32_RS17880 or ECPA32_RS30035 | -
hexadecanoyl-ACP[acyl-carrier-protein] transferase | CoA + Palmitoyl-ACP (n-C16:0ACP) <-> acyl carrier protein + Palmitoyl-CoA (n-C16:0CoA) | cytosol | 2.3.1.180 | ECPA32_RS18615 or ECPA32_RS30035 or ECPA32_RS17880 | -
stearyl-ACP[acyl-carrier-protein] transferase | CoA + Octadecanoyl-ACP (n-C18:0ACP) <-> acyl carrier protein + Stearoyl-CoA (n-C18:0CoA) | cytosol | 2.3.1.180 | ECPA32_RS18615 or ECPA32_RS30035 or ECPA32_RS17880 | -
tetradecanoyl-ACP[acyl-carrier-protein] transferase | CoA + Myristoyl-ACP (n-C14:0ACP) <-> acyl carrier protein + Tetradecanoyl-CoA (n-C14:0CoA) | cytosol | 2.3.1.180 | ECPA32_RS18615 or ECPA32_RS30035 or ECPA32_RS17880 | -
myristoyl-1-acylglycerol-3-phosphate O-acyltransferase | 1-tetradecanoyl-sn-glycerol 3-phosphate + Tetradecanoyl-CoA (n-C14:0CoA) -> CoA + 1,2-ditetradecanoyl-sn-glycerol 3-phosphate | cytosol | 2.3.1.51 | ECPA32_RS06895 | -
CDP-diacylglycerol synthetase (n-C14:0) | CTP + H+ + 1,2-ditetradecanoyl-sn-glycerol 3-phosphate -> CDP-1,2-ditetradecanoylglycerol + Diphosphate | cytosol | 2.7.7.41 | ECPA32_RS23485 or ECPA32_RS15630 | -
CDP-Diacylglycerol pyrophostatase (n-C14:0) | CDP-1,2-ditetradecanoylglycerol + H2O -> CMP + 2 H+ + 1,2-ditetradecanoyl-sn-glycerol 3-phosphate | cytosol | 3.6.1.26 | ECPA32_RS02335 | -
Phosphatidylglycerol synthase (n-C14:0) | CDP-1,2-ditetradecanoylglycerol + Glycerol 3-phosphate -> CMP + H+ + Phosphatidylglycerophosphate (ditetradecanoyl, n-C14:0) | cytosol | 2.7.8.5 | ECPA32_RS12725 or ECPA32_RS15635 | -
phosphatidylglycerol phosphate phosphatase (n-C14:0) | H2O + Phosphatidylglycerophosphate (ditetradecanoyl, n-C14:0) -> Phosphatidylglycerol (ditetradecanoyl, n-C14:0) + phosphate | cytosol | 3.1.3.27 | ECPA32_RS22285 or ECPA32_RS16155 | -
myristoyl-cardiolipin synthase | 2 Phosphatidylglycerol (ditetradecanoyl, n-C14:0) <-> cardiolipin (tetratetradecanoyl, n-C14:0) + Glycerol | cytosol | 2.7.8.- | ECPA32_RS20320 or ECPA32_RS16620 | -
palmitoyl-cardiolipin synthase | 2 Phosphatidylglycerol (dihexadecanoyl, n-C16:0) <-> cardiolipin (tetrahexadecanoyl, n-C16:0) + Glycerol | cytosol | 2.7.8.- | ECPA32_RS20320 or ECPA32_RS16620 | -
stearoyl-cardiolipin synthase | 2 Phosphatidylglycerol (dioctadecanoyl, n-C18:0) <-> cardiolipin (tetraoctadecanoyl, n-C18:0) + Glycerol | cytosol | 2.7.8.- | ECPA32_RS20320 or ECPA32_RS16620 | -
anteisopentadecanoyl-cardiolipin synthase | 2 Phosphatidylglycerol (12-methyl-tetradecanoyl, anteiso-C15) <-> cardiolipin (12-methyl-tetradecanoyl, anteiso-C15) + Glycerol | cytosol | 2.7.8.- | ECPA32_RS20320 or ECPA32_RS16620 | -
anteisoheptadecanoyl-cardiolipin synthase | 2 Phosphatidylglycerol (14-methyl-hexadecanoyl, anteiso-C17) <-> cardiolipin (14-methyl-hexadecanoyl, anteiso-C17) + Glycerol | cytosol | 2.7.8.- | ECPA32_RS16620 or ECPA32_RS20320 | -
isotetradecanoyl-cardiolipin synthase | 2 Phosphatidylglycerol (12-methyltridecanoyl, iso-C14) <-> cardiolipin (12-methyl-tridecanoyl, iso-C14) + Glycerol | cytosol | 2.7.8.- | ECPA32_RS16620 or ECPA32_RS20320 | -
isopentadecanoyl-cardiolipin synthase | 2 Phosphatidylglycerol (13-methyltetradecanoyl, iso-C15) <-> cardiolipin (13-methyl-tetradecanoyl, iso-C15) + Glycerol | cytosol | 2.7.8.- | ECPA32_RS16620 or ECPA32_RS20320 | -
isohexadecanoyl-cardiolipin synthase | 2 Phosphatidylglycerol (14-methylpentadecanoyl, iso-C16) <-> cardiolipin (14-methyl-pentadecanoyl, iso-C16) + Glycerol | cytosol | 2.7.8.- | ECPA32_RS20320 or ECPA32_RS16620 | -
isoheptadecanoyl-cardiolipin synthase | 2 Phosphatidylglycerol (15-methyl-hexadecanoyl, iso-C17) <-> cardiolipin (15-methyl-hexadecanoyl, iso-C17) + Glycerol | cytosol | 2.7.8.- | ECPA32_RS16620 or ECPA32_RS20320 | -
Glycerol dehydrogenase | Glycerol + NAD+ -> glycerone + H+ + NADH | cytosol | 1.1.1.6 | ECPA32_RS02180 or ECPA32_RS21455 | -
Glycerol Kinase | ATP + Glycerol -> ADP + Glycerol 3-phosphate + H+ | cytosol | 2.7.1.30 | ECPA32_RS02295 | -
glycerol-3-phosphate acyltransferase (C12:0) | Dodecanoyl-ACP (n-C12:0ACP) + Glycerol 3-phosphate -> 1-acyl-sn-glycerol 3-phosphate(2-) + acyl carrier protein | cytosol | 2.3.1.15 | ECPA32_RS01705 or (ECPA32_RS06710 and ECPA32_RS17890) | -
1-tetradecanoyl-sn-glycerol 3-phosphate O-acyltransferase (n-C12:0) | 1-acyl-sn-glycerol 3-phosphate(2-) + Dodecanoyl-ACP (n-C12:0ACP) -> acyl carrier protein + 1,2-didodecanoyl-sn-glycerol 3-phosphate | cytosol | 2.3.1.51 | ECPA32_RS06895 | -
CDP-diacylglycerol synthetase (n-C12:0) | CTP + H+ + 1,2-didodecanoyl-sn-glycerol 3-phosphate -> CDP-1,2-didodecanoylglycerol + Diphosphate | cytosol | 2.7.7.41 | ECPA32_RS23485 or ECPA32_RS15630 | -
CDP-Diacylglycerol pyrophostatase (n-C12:0) | CDP-1,2-didodecanoylglycerol + H2O -> CMP + 2 H+ + 1,2-didodecanoyl-sn-glycerol 3-phosphate | cytosol | 3.6.1.26 | ECPA32_RS02335 | -
Phosphatidylglycerol synthase (n-C12:0) | CDP-1,2-didodecanoylglycerol + Glycerol 3-phosphate -> CMP + H+ + Phosphatidylglycerophosphate (didodecanoyl, n-C12:0) | cytosol | 2.7.8.5 | ECPA32_RS15635 or ECPA32_RS12725 | -
phosphatidylglycerol phosphate phosphatase (n-C14:0) | H2O + Phosphatidylglycerophosphate (didodecanoyl, n-C12:0) -> Phosphatidylglycerol (didodecanoyl, n-C12:0) + phosphate | cytosol | 3.1.3.27 | ECPA32_RS22285 or ECPA32_RS16155 | -
Phosphatidylserine syntase (n-C12:0) | CDP-1,2-didodecanoylglycerol + L-serine -> CMP + H+ + phosphatidylserine (didodecanoyl, n-C12:0) | cytosol | 2.7.8.8 | ECPA32_RS08960 | -
Phosphatidylserine decarboxylase (n-C12:0) | H+ + phosphatidylserine (didodecanoyl, n-C12:0) -> CO2 + phosphatidylethanolamine (didodecanoyl, n-C12:0) | cytosol | 4.1.1.65 | ECPA32_RS01105 | -
Lysophospholipase L1 (2-acylglycerophosphotidate, n-C12:0) | 1-acyl-sn-glycerol 3-phosphate(2-) + H2O -> laurate + Glycerol 3-phosphate + H+ | cytosol | 3.1.1.5 | ECPA32_RS02765 | -
glycerol-3-phosphate acyltransferase (C14:0) | Glycerol 3-phosphate + Myristoyl-ACP (n-C14:0ACP) -> 1-tetradecanoyl-sn-glycerol 3-phosphate + acyl carrier protein | cytosol | 2.3.1.15 | ECPA32_RS01705 or (ECPA32_RS06710 and ECPA32_RS17890) | -
1-tetradecanoyl-sn-glycerol 3-phosphate O-acyltransferase (n-C14:0) | 1-tetradecanoyl-sn-glycerol 3-phosphate + Myristoyl-ACP (n-C14:0ACP) -> acyl carrier protein + 1,2-ditetradecanoyl-sn-glycerol 3-phosphate | cytosol | 2.3.1.51 | ECPA32_RS06895 | -
Lysophospholipase L1 (2-acylglycerophosphotidate, n-C14:0) | 1-tetradecanoyl-sn-glycerol 3-phosphate + H2O -> Glycerol 3-phosphate + H+ + tetradecanoate (n-C14:0) | cytosol | 3.1.1.5 | ECPA32_RS02765 | -
glycerol-3-phosphate acyltransferase (C14:1) | Glycerol 3-phosphate + cis-tetradec-7-enoyl-[acyl-carrier protein] (n-C14:1) -> 1-tetradec-7-enoyl-sn-glycerol 3-phosphate + acyl carrier protein | cytosol | 2.3.1.15 | ECPA32_RS01705 or (ECPA32_RS06710 and ECPA32_RS17890) | -
1-tetradec-7-enoyl-sn-glycerol 3-phosphate O-acyltransferase (n-C14:1) | 1-tetradec-7-enoyl-sn-glycerol 3-phosphate + cis-tetradec-7-enoyl-[acyl-carrier protein] (n-C14:1) -> acyl carrier protein + 1,2-ditetradec-7-enoyl-sn-glycerol 3-phosphate | cytosol | 2.3.1.51 | ECPA32_RS06895 | -
CDP-diacylglycerol synthetase (n-C14:1) | CTP + H+ + 1,2-ditetradec-7-enoyl-sn-glycerol 3-phosphate -> CDP-1,2-ditetradec-7-enoylglycerol + Diphosphate | cytosol | 2.7.7.41 | ECPA32_RS15630 or ECPA32_RS23485 | -
CDP-Diacylglycerol pyrophostatase (n-C14:1) | CDP-1,2-ditetradec-7-enoylglycerol + H2O -> CMP + 2 H+ + 1,2-ditetradec-7-enoyl-sn-glycerol 3-phosphate | cytosol | 3.6.1.26 | ECPA32_RS02335 | -
Phosphatidylglycerol synthase (n-C14:1) | CDP-1,2-ditetradec-7-enoylglycerol + Glycerol 3-phosphate -> CMP + H+ + Phosphatidylglycerophosphate (ditetradec-7-enoyl, n-C14:1) | cytosol | 2.7.8.5 | ECPA32_RS12725 or ECPA32_RS15635 | -
phosphatidylglycerol phosphate phosphatase (n-C14:1) | H2O + Phosphatidylglycerophosphate (ditetradec-7-enoyl, n-C14:1) -> Phosphatidylglycerol (ditetradec-7-enoyl, n-C14:1) + phosphate | cytosol | 3.1.3.27 | ECPA32_RS22285 or ECPA32_RS16155 | -
Phosphatidylserine syntase (n-C14:1) | CDP-1,2-ditetradec-7-enoylglycerol + L-serine -> CMP + H+ + phosphatidylserine (ditetradec-7-enoyl, n-C14:1) | cytosol | 2.7.8.8 | ECPA32_RS08960 | -
Phosphatidylserine decarboxylase (n-C14:1) | H+ + phosphatidylserine (ditetradec-7-enoyl, n-C14:1) -> CO2 + phosphatidylethanolamine (ditetradec-7-enoyl, n-C14:1) | cytosol | 4.1.1.65 | ECPA32_RS01105 | -
Lysophospholipase L1 (2-acylglycerophosphotidate, n-C14:1) | 1-tetradec-7-enoyl-sn-glycerol 3-phosphate + H2O -> Glycerol 3-phosphate + H+ + tetradecenoate (n-C14:1) | cytosol | 3.1.1.5 | ECPA32_RS02765 | -
glycerol-3-phosphate acyltransferase (C16:0) | Glycerol 3-phosphate + Palmitoyl-ACP (n-C16:0ACP) -> 1-hexadecanoyl-sn-glycerol 3-phosphate + acyl carrier protein | cytosol | 2.3.1.15 | ECPA32_RS01705 or (ECPA32_RS06710 and ECPA32_RS17890) | -
palmitoyl-1-acylglycerol-3-phosphate O-acyltransferase | 1-hexadecanoyl-sn-glycerol 3-phosphate + Palmitoyl-CoA (n-C16:0CoA) -> CoA + 1,2-dihexadecanoyl-sn-glycerol 3-phosphate | cytosol | 2.3.1.51 | ECPA32_RS06895 | -
CDP-diacylglycerol synthetase (n-C16:0) | CTP + H+ + 1,2-dihexadecanoyl-sn-glycerol 3-phosphate -> CDP-1,2-dihexadecanoylglycerol + Diphosphate | cytosol | 2.7.7.41 | ECPA32_RS23485 or ECPA32_RS15630 | -
CDP-Diacylglycerol pyrophostatase (n-C16:0) | CDP-1,2-dihexadecanoylglycerol + H2O -> CMP + 2 H+ + 1,2-dihexadecanoyl-sn-glycerol 3-phosphate | cytosol | 3.6.1.26 | ECPA32_RS02335 | -
Phosphatidylglycerol synthase (n-C16:0) | CDP-1,2-dihexadecanoylglycerol + Glycerol 3-phosphate -> CMP + H+ + Phosphatidylglycerophosphate (dihexadecanoyl, n-C16:0) | cytosol | 2.7.8.5 | ECPA32_RS15635 or ECPA32_RS12725 | -
phosphatidylglycerol phosphate phosphatase (n-C16:0) | H2O + Phosphatidylglycerophosphate (dihexadecanoyl, n-C16:0) -> Phosphatidylglycerol (dihexadecanoyl, n-C16:0) + phosphate | cytosol | 3.1.3.27 | ECPA32_RS22285 or ECPA32_RS16155 | -
Phosphatidylserine syntase (n-C16:0) | CDP-1,2-dihexadecanoylglycerol + L-serine -> CMP + H+ + phosphatidylserine (dihexadecanoyl, n-C16:0) | cytosol | 2.7.8.8 | ECPA32_RS08960 | -
Phosphatidylserine decarboxylase (n-C16:0) | H+ + phosphatidylserine (dihexadecanoyl, n-C16:0) -> CO2 + phosphatidylethanolamine (dihexadecanoyl, n-C16:0) | cytosol | 4.1.1.65 | ECPA32_RS01105 | -
1-hexadecanoyl-sn-glycerol 3-phosphate O-acyltransferase (n-C16:0) | 1-hexadecanoyl-sn-glycerol 3-phosphate + Palmitoyl-ACP (n-C16:0ACP) -> acyl carrier protein + 1,2-dihexadecanoyl-sn-glycerol 3-phosphate | cytosol | 2.3.1.51 | ECPA32_RS06895 | -
Lysophospholipase L1 (2-acylglycerophosphotidate, n-C16:0) | 1-hexadecanoyl-sn-glycerol 3-phosphate + H2O -> Glycerol 3-phosphate + H+ + Hexadecanoate (n-C16:0) | cytosol | 3.1.1.5 | ECPA32_RS02765 | -
glycerol-3-phosphate acyltransferase (C16:1) | Glycerol 3-phosphate + cis-hexadec-9-enoyl-[acyl-carrier protein] (n-C16:1) -> 1-hexadec-9-enoyl-sn-glycerol 3-phosphate + acyl carrier protein | cytosol | 2.3.1.15 | ECPA32_RS01705 or (ECPA32_RS17890 and ECPA32_RS06710) | -
1-hexadec-7-enoyl-sn-glycerol 3-phosphate O-acyltransferase (n-C16:1) | 1-hexadec-9-enoyl-sn-glycerol 3-phosphate + cis-hexadec-9-enoyl-[acyl-carrier protein] (n-C16:1) -> acyl carrier protein + 1,2-dihexadec-9-enoyl-sn-glycerol 3-phosphate | cytosol | 2.3.1.51 | ECPA32_RS06895 | -
CDP-diacylglycerol synthetase (n-C16:1) | CTP + H+ + 1,2-dihexadec-9-enoyl-sn-glycerol 3-phosphate -> CDP-1,2-dihexadec-9-enoylglycerol + Diphosphate | cytosol | 2.7.7.41 | ECPA32_RS15630 or ECPA32_RS23485 | -
CDP-Diacylglycerol pyrophostatase (n-C16:1) | CDP-1,2-dihexadec-9-enoylglycerol + H2O -> CMP + 2 H+ + 1,2-dihexadec-9-enoyl-sn-glycerol 3-phosphate | cytosol | 3.6.1.26 | ECPA32_RS02335 | -
Phosphatidylglycerol synthase (n-C16:1) | CDP-1,2-dihexadec-9-enoylglycerol + Glycerol 3-phosphate -> CMP + H+ + Phosphatidylglycerophosphate (dihexadec-9-enoyl, n-C16:1) | cytosol | 2.7.8.5 | ECPA32_RS15635 or ECPA32_RS12725 | -
phosphatidylglycerol phosphate phosphatase (n-C16:1) | H2O + Phosphatidylglycerophosphate (dihexadec-9-enoyl, n-C16:1) -> Phosphatidylglycerol (dihexadec-9-enoyl, n-C16:1) + phosphate | cytosol | 3.1.3.27 | ECPA32_RS22285 or ECPA32_RS16155 | -
Phosphatidylserine syntase (n-C16:1) | CDP-1,2-dihexadec-9-enoylglycerol + L-serine -> CMP + H+ + phosphatidylserine (dihexadec-9-enoyl, n-C16:1) | cytosol | 2.7.8.8 | ECPA32_RS08960 | -
Phosphatidylserine decarboxylase (n-C16:1) | H+ + phosphatidylserine (dihexadec-9-enoyl, n-C16:1) -> CO2 + phosphatidylethanolamine (dihexadec-9enoyl, n-C16:1) | cytosol | 4.1.1.65 | ECPA32_RS01105 | -
Lysophospholipase L1 (2-acylglycerophosphotidate, n-C16:1) | 1-hexadec-9-enoyl-sn-glycerol 3-phosphate + H2O -> Glycerol 3-phosphate + H+ + Hexadecenoate (n-C16:1) | cytosol | 3.1.1.5 | ECPA32_RS02765 | -
glycerol-3-phosphate acyltransferase (C18:0) | Glycerol 3-phosphate + Octadecanoyl-ACP (n-C18:0ACP) -> 1-octadecanoyl-sn-glycerol 3-phosphate + acyl carrier protein | cytosol | 2.3.1.15 | ECPA32_RS01705 or (ECPA32_RS06710 and ECPA32_RS17890) | -
stearoyl-1-acylglycerol-3-phosphate O-acyltransferase | 1-octadecanoyl-sn-glycerol 3-phosphate + Stearoyl-CoA (n-C18:0CoA) -> CoA + 1,2-dioctadecanoyl-sn-glycerol 3-phosphate | cytosol | 2.3.1.51 | ECPA32_RS06895 | -
CDP-diacylglycerol synthetase (n-C18:0) | CTP + H+ + 1,2-dioctadecanoyl-sn-glycerol 3-phosphate -> CDP-1,2-dioctadecanoylglycerol + Diphosphate | cytosol | 2.7.7.41 | ECPA32_RS15630 or ECPA32_RS23485 | -
CDP-Diacylglycerol pyrophostatase (n-C18:0) | CDP-1,2-dioctadecanoylglycerol + H2O -> CMP + 2 H+ + 1,2-dioctadecanoyl-sn-glycerol 3-phosphate | cytosol | 3.6.1.26 | ECPA32_RS02335 | -
Phosphatidylglycerol synthase (n-C18:0) | CDP-1,2-dioctadecanoylglycerol + Glycerol 3-phosphate -> CMP + H+ + Phosphatidylglycerophosphate (dioctadecanoyl, n-C18:0) | cytosol | 2.7.8.5 | ECPA32_RS12725 or ECPA32_RS15635 | -
phosphatidylglycerol phosphate phosphatase (n-C18:0) | H2O + Phosphatidylglycerophosphate (dioctadecanoyl, n-C18:0) -> Phosphatidylglycerol (dioctadecanoyl, n-C18:0) + phosphate | cytosol | 3.1.3.27 | ECPA32_RS22285 or ECPA32_RS16155 | -
Phosphatidylserine syntase (n-C18:0) | CDP-1,2-dioctadecanoylglycerol + L-serine -> CMP + H+ + phosphatidylserine (dioctadecanoyl, n-C18:0) | cytosol | 2.7.8.8 | ECPA32_RS08960 | -
Phosphatidylserine decarboxylase (n-C18:0) | H+ + phosphatidylserine (dioctadecanoyl, n-C18:0) -> CO2 + phosphatidylethanolamine (dioctadecanoyl, n-C18:0) | cytosol | 4.1.1.65 | ECPA32_RS01105 | -
1-octadecanoyl-sn-glycerol 3-phosphate O-acyltransferase (n-C18:0) | 1-octadecanoyl-sn-glycerol 3-phosphate + Octadecanoyl-ACP (n-C18:0ACP) -> acyl carrier protein + 1,2-dioctadecanoyl-sn-glycerol 3-phosphate | cytosol | 2.3.1.51 | ECPA32_RS06895 | -
Lysophospholipase L1 (2-acylglycerophosphotidate, n-C18:0) | 1-octadecanoyl-sn-glycerol 3-phosphate + H2O -> Glycerol 3-phosphate + H+ + octadecanoate (n-C18:0) | cytosol | 3.1.1.5 | ECPA32_RS02765 | -
glycerol-3-phosphate acyltransferase (C18:1) | Glycerol 3-phosphate + cis-octadec-11-enoyl-[acyl-carrier protein] (n-C18:1) -> 1-octadec-11-enoyl-sn-glycerol 3-phosphate + acyl carrier protein | cytosol | 2.3.1.15 | ECPA32_RS01705 or (ECPA32_RS06710 and ECPA32_RS17890) | -
1-octadec-7-enoyl-sn-glycerol 3-phosphate O-acyltransferase (n-C18:1) | 1-octadec-11-enoyl-sn-glycerol 3-phosphate + cis-octadec-11-enoyl-[acyl-carrier protein] (n-C18:1) -> acyl carrier protein + 1,2-dioctadec-11-enoyl-sn-glycerol 3-phosphate | cytosol | 2.3.1.51 | ECPA32_RS06895 | -
CDP-diacylglycerol synthetase (n-C18:1) | CTP + H+ + 1,2-dioctadec-11-enoyl-sn-glycerol 3-phosphate -> CDP-1,2-dioctadec-11-enoylglycerol + Diphosphate | cytosol | 2.7.7.41 | ECPA32_RS23485 or ECPA32_RS15630 | -
CDP-Diacylglycerol pyrophostatase (n-C18:1) | CDP-1,2-dioctadec-11-enoylglycerol + H2O -> CMP + 2 H+ + 1,2-dioctadec-11-enoyl-sn-glycerol 3-phosphate | cytosol | 3.6.1.26 | ECPA32_RS02335 | -
Phosphatidylglycerol synthase (n-C18:1) | CDP-1,2-dioctadec-11-enoylglycerol + Glycerol 3-phosphate -> CMP + H+ + Phosphatidylglycerophosphate (dioctadec-11-enoyl, n-C18:1) | cytosol | 2.7.8.5 | ECPA32_RS15635 or ECPA32_RS12725 | -
phosphatidylglycerol phosphate phosphatase (n-C18:1) | H2O + Phosphatidylglycerophosphate (dioctadec-11-enoyl, n-C18:1) -> Phosphatidylglycerol (dioctadec-11-enoyl, n-C18:1) + phosphate | cytosol | 3.1.3.27 | ECPA32_RS22285 or ECPA32_RS16155 | -
Phosphatidylserine syntase (n-C18:1) | CDP-1,2-dioctadec-11-enoylglycerol + L-serine -> CMP + H+ + phosphatidylserine (dioctadec-11-enoyl, n-C18:1) | cytosol | 2.7.8.8 | ECPA32_RS08960 | -
Phosphatidylserine decarboxylase (n-C18:1) | H+ + phosphatidylserine (dioctadec-11-enoyl, n-C18:1) -> CO2 + phosphatidylethanolamine (dioctadec-11-enoyl, n-C18:1) | cytosol | 4.1.1.65 | ECPA32_RS01105 | -
Lysophospholipase L1 (2-acylglycerophosphotidate, n-C18:1) | 1-octadec-11-enoyl-sn-glycerol 3-phosphate + H2O -> Glycerol 3-phosphate + H+ + octadecenoate (n-C18:1) | cytosol | 3.1.1.5 | ECPA32_RS02765 | -
anteisopentadecanoyl-glycerol-3-phosphate O-acyltransferase | fa4coa,Anteiso-C15:0 CoA Anteisopentadecanoyl-CoA + Glycerol 3-phosphate + H+ -> 1-anteisopentadecanoyl-sn-glycerol 3-phosphate (12-methyl-tetradecanoyl, anteiso-C15) + CoA | cytosol | 2.3.1.15 | ECPA32_RS01705 or (ECPA32_RS06710 and ECPA32_RS17890) | -
anteisopentadecanoyl-1-acylglycerol-3-phosphate O-acyltransferase | 1-anteisopentadecanoyl-sn-glycerol 3-phosphate (12-methyl-tetradecanoyl, anteiso-C15) + fa4coa,Anteiso-C15:0 CoA Anteisopentadecanoyl-CoA -> CoA + H+ + 1,2-dianteisopentadecanoyl-sn-glycerol 3-phosphate (12-methyl-tetradecanoyl, anteiso-C15) | cytosol | 2.3.1.51 | ECPA32_RS06895 | -
anteisopentadecanoyl-phosphatidate cytidylyltransferase | CTP + H+ + 1,2-dianteisopentadecanoyl-sn-glycerol 3-phosphate (12-methyl-tetradecanoyl, anteiso-C15) -> CDP-1,2-dianteisopentadecanoylglycerol (12-methyl-tetradecanoyl, anteiso-C15) + Diphosphate | cytosol | 2.7.7.41 | ECPA32_RS15630 or ECPA32_RS23485 | -
anteisopentadecanoyl-CDPdiacylglycerolsn-glycerol-3-phosphate 3-phosphatidyltransferase | CDP-1,2-dianteisopentadecanoylglycerol (12-methyl-tetradecanoyl, anteiso-C15) + Glycerol 3-phosphate -> CMP + H+ + Phosphatidylglycerophosphate (12-methyl-tetradecanoyl, anteiso-C15) | cytosol | 2.7.8.5 | ECPA32_RS15635 or ECPA32_RS12725 | -
anteisopentadecanoyl-Phosphatidylglycerophosphate phosphohydrolase | H2O + Phosphatidylglycerophosphate (12-methyl-tetradecanoyl, anteiso-C15) -> Phosphatidylglycerol (12-methyl-tetradecanoyl, anteiso-C15) + phosphate | cytosol | 3.1.3.27 | ECPA32_RS22285 or ECPA32_RS16155 | -
anteisopentadecanoyl-CDPdiacylglycerol-serine O-phosphatidyltransferase | CDP-1,2-dianteisopentadecanoylglycerol (12-methyl-tetradecanoyl, anteiso-C15) + L-serine -> CMP + H+ + Phosphatidylserine (12-methyl-tetradecanoyl, anteiso-C15) | cytosol | 2.7.8.8 | ECPA32_RS08960 | -
anteisopentadecanoyl-phosphatidylserine decarboxylase | H+ + Phosphatidylserine (12-methyl-tetradecanoyl, anteiso-C15) -> CO2 + Phosphatidylethanolamine (12-methyl-tetradecanoyl, anteiso-C15) | cytosol | 4.1.1.65 | ECPA32_RS01105 | -
anteisoheptadecanoyl-glycerol-3-phosphate O-acyltransferase | fa12coa,Anteiso-C17:0 CoA Anteisoheptadecanoyl-CoA + Glycerol 3-phosphate -> 1-anteisoheptadecanoyl-sn-glycerol 3-phosphate (14-methyl-hexadecanoyl, anteiso-C17) + CoA | cytosol | 2.3.1.15 | ECPA32_RS01705 or (ECPA32_RS06710 and ECPA32_RS17890) | -
anteisoheptadecanoyl-1-acylglycerol-3-phosphate O-acyltransferase | 1-anteisoheptadecanoyl-sn-glycerol 3-phosphate (14-methyl-hexadecanoyl, anteiso-C17) + fa12coa,Anteiso-C17:0 CoA Anteisoheptadecanoyl-CoA -> CoA + 1,2-dianteisoheptadecanoyl-sn-glycerol 3-phosphate (14-methyl-hexadecanoyl, anteiso-C17) | cytosol | 2.3.1.51 | ECPA32_RS06895 | -
anteisoheptadecanoyl-phosphatidate cytidylyltransferase | CTP + H+ + 1,2-dianteisoheptadecanoyl-sn-glycerol 3-phosphate (14-methyl-hexadecanoyl, anteiso-C17) -> CDP-1,2-dianteisoheptadecanoylglycerol (14-methyl-hexadecanoyl, anteiso-C17) + Diphosphate | cytosol | 2.7.7.41 | ECPA32_RS15630 or ECPA32_RS23485 | -

Subsystem: Glycerophospholipid metabolism